A KEGG organism pathway
Organism: Bradyrhizobium guangzhouense (Prokaryotes > Bacteria > Alphaproteobacteria > Bradyrhizobium)
Genes are placed on KEGG's reference pathway by orthology. The organism may not use every step.
Only part of this genome's gene assignments is listed here. (part 1 of 2)

[Reaction sequence 1]
Step 1: Uroporphyrinogen III => Precorrin 2. 2 S-Adenosyl-L-methionine + Uroporphyrinogen III <=> 2 S-Adenosyl-L-homocysteine + Precorrin 2 (R03194, EC 2.1.1.107). Catalysed by uroporphyrin-III C-methyltransferase / precorrin-2 dehydrogenase / sirohydrochlorin ferrochelatase: cobA (XH91_06255); uroporphyrin-III C-methyltransferase: cobA (XH91_22795).
Step 2: Precorrin 2 => Precorrin 3A. S-Adenosyl-L-methionine + Precorrin 2 <=> S-Adenosyl-L-homocysteine + Precorrin 3A + H+ (R03948, EC 2.1.1.130). Catalysed by precorrin-2/cobalt-factor-2 C20-methyltransferase: XH91_22830.
Step 3: Precorrin 3A => Precorrin 3B. Precorrin 3A + Oxygen + NADH + H+ <=> Precorrin 3B + NAD+ + H2O (R05217, EC 1.14.13.83). Catalysed by precorrin-3B synthase: cobG (XH91_22840).
Step 4: Precorrin 3B => Precorrin 4. S-Adenosyl-L-methionine + Precorrin 3B <=> S-Adenosyl-L-homocysteine + Precorrin 4 (R05180, EC 2.1.1.131). Catalysed by precorrin-3B C17-methyltransferase / cobalt-factor III methyltransferase: cobJ (XH91_22825).
Step 5: Precorrin 4 => Precorrin 5. S-Adenosyl-L-methionine + Precorrin 4 <=> S-Adenosyl-L-homocysteine + Precorrin 5 (R05181, EC 2.1.1.133). Catalysed by precorrin-4/cobalt-precorrin-4 C11-methyltransferase: cobM (XH91_22805).
Step 6: Precorrin 5 => Precorrin 6X. Precorrin 6X + Acetate + S-Adenosyl-L-homocysteine <=> Precorrin 5 + S-Adenosyl-L-methionine + H2O (R05219, EC 2.1.1.152). Catalysed by precorrin-6A synthase: cobF (XH91_22790).
Step 7: Precorrin 6X => Precorrin 6Y. Precorrin 6Y + NADP+ <=> Precorrin 6X + NADPH + H+ (R05150, EC 1.3.1.54). Catalysed by precorrin-6A/cobalt-precorrin-6A reductase: XH91_22820.
Step 8: Precorrin 6Y => Precorrin 8X. 2 S-Adenosyl-L-methionine + Precorrin 6Y <=> 2 S-Adenosyl-L-homocysteine + Precorrin 8X + CO2 (R05149, EC 2.1.1.132). Catalysed by precorrin-6B C5,15-methyltransferase / cobalt-precorrin-6B C5,C15-methyltransferase: XH91_22815.
Step 9: Precorrin 8X <=> Hydrogenobyrinate (R05177, EC 5.4.99.61). Catalysed by precorrin-8X/cobalt-precorrin-8 methylmutase: XH91_22835.
Step 10: Hydrogenobyrinate => Hydrogenobyrinate a,c diamide. Hydrogenobyrinate + 2 L-Glutamine + 2 ATP + 2 H2O <=> Hydrogenobyrinate a,c diamide + 2 Orthophosphate + 2 L-Glutamate + 2 ADP (R05224, EC 6.3.5.9). Catalysed by cobyrinic acid a,c-diamide synthase: XH91_22800.
Step 11: Hydrogenobyrinate a,c diamide => Cob(II)yrinate a,c diamide. Hydrogenobyrinate a,c diamide + Cobalt ion + ATP + H2O <=> Cob(II)yrinate a,c diamide + Orthophosphate + ADP + H+ (R05227, EC 6.6.1.2). Catalysed by cobaltochelatase CobN: XH91_22845; cobaltochelatase CobS: cobS (XH91_03935); cobaltochelatase CobT: cobT (XH91_03940), XH91_17080.

[Reaction sequence 2]
Step 1: Cob(II)yrinate a,c diamide => Adenosyl cobyrinate a,c diamide. 2 ATP + 2 Cob(II)yrinate a,c diamide + [Reduced NADPH---hemoprotein reductase] <=> 2 Triphosphate + 2 Adenosyl cobyrinate a,c diamide + [Oxidized NADPH---hemoprotein reductase] (R12184, EC 2.5.1.17). Catalysed by cob(I)alamin adenosyltransferase: XH91_31475; cob(I)alamin adenosyltransferase: cobO (XH91_22860).
Step 2: Adenosyl cobyrinate a,c diamide => Adenosyl cobyrinate hexaamide. Adenosyl cobyrinate a,c diamide + 4 L-Glutamine + 4 ATP + 4 H2O <=> Adenosyl cobyrinate hexaamide + 4 L-Glutamate + 4 Orthophosphate + 4 ADP (R05225, EC 6.3.5.10). Catalysed by adenosylcobyric acid synthase: XH91_22865.
Step 3: Adenosyl cobyrinate hexaamide => Adenosyl cobinamide. ATP + Adenosyl cobyrinate hexaamide + (R)-1-Aminopropan-2-ol <=> ADP + Orthophosphate + Adenosyl cobinamide (R07302, EC 6.3.1.10). Catalysed by adenosylcobinamide-phosphate synthase: cobD (XH91_22875).
Step 4: Adenosyl cobinamide => Adenosyl cobinamide phosphate. Adenosyl cobinamide + ATP <=> Adenosyl cobinamide phosphate + ADP (R05221, EC 2.7.1.156). Catalysed by adenosylcobinamide kinase / adenosylcobinamide-phosphate guanylyltransferase: XH91_22880. Alternatively: Adenosyl cobinamide + GTP <=> Adenosyl cobinamide phosphate + GDP (R06558, EC 2.7.1.156). Catalysed by adenosylcobinamide kinase / adenosylcobinamide-phosphate guanylyltransferase: XH91_22880.
- Alternative to steps 3-4: Adenosyl cobyrinate hexaamide => Adenosyl cobinamide phosphate. Adenosyl cobyrinate hexaamide + D-1-Aminopropan-2-ol O-phosphate + ATP <=> Adenosyl cobinamide phosphate + ADP + Orthophosphate (R06529, EC 6.3.1.10). Catalysed by adenosylcobinamide-phosphate synthase: cobD.
Step 5: Adenosyl cobinamide phosphate => Adenosine-GDP-cobinamide. Adenosyl cobinamide phosphate + GTP <=> Adenosine-GDP-cobinamide + Diphosphate (R05222, EC 2.7.7.62). Catalysed by adenosylcobinamide kinase / adenosylcobinamide-phosphate guanylyltransferase: XH91_22880.
Step 6: New starting compound: Dimethylbenzimidazole => N1-(5-Phospho-alpha-D-ribosyl)-5,6-dimethylbenzimidazole. Nicotinate D-ribonucleotide + Dimethylbenzimidazole <=> Nicotinate + N1-(5-Phospho-alpha-D-ribosyl)-5,6-dimethylbenzimidazole + H+ (R04148, EC 2.4.2.21). Catalysed by nicotinate-nucleotide--dimethylbenzimidazole phosphoribosyltransferase: cobT (XH91_22785).
Step 7: N1-(5-Phospho-alpha-D-ribosyl)-5,6-dimethylbenzimidazole => alpha-Ribazole. N1-(5-Phospho-alpha-D-ribosyl)-5,6-dimethylbenzimidazole + H2O <=> alpha-Ribazole + Orthophosphate (R04594, EC 3.1.3.73). Catalysed by alpha-ribazole phosphatase: XH91_14315, XH91_22780.
Step 8: Adenosine-GDP-cobinamide + alpha-Ribazole => Cobamide coenzyme. Cobamide coenzyme + GMP <=> Adenosine-GDP-cobinamide + alpha-Ribazole (R05223, EC 2.7.8.26). Catalysed by adenosylcobinamide-GDP ribazoletransferase: cobS (XH91_22885).

[Reaction sequence 3]
Step 1: L-Aspartate => Iminoaspartate. L-Aspartate + Oxygen <=> Iminoaspartate + Hydrogen peroxide (R00481, EC 1.4.3.16). Catalysed by L-aspartate oxidase: XH91_26295. Alternatively: L-Aspartate + NAD+ <=> Iminoaspartate + NADH + H+ (R07410, EC 1.4.1.21). Catalysed by aspartate dehydrogenase: XH91_09320. Alternatively: L-Aspartate + NADP+ <=> Iminoaspartate + NADPH + H+ (R07407, EC 1.4.1.21). Catalysed by aspartate dehydrogenase: XH91_09320.
Step 2: Iminoaspartate => Quinolinate. Quinolinate + 2 H2O + Orthophosphate <=> Iminoaspartate + Glycerone phosphate (R04292, EC 2.5.1.72). Catalysed by quinolinate synthase: XH91_26290.
Step 3: Quinolinate => Nicotinate D-ribonucleotide. Nicotinate D-ribonucleotide + Diphosphate + CO2 <=> Quinolinate + 5-Phospho-alpha-D-ribose 1-diphosphate (R03348, EC 2.4.2.19). Catalysed by nicotinate-nucleotide pyrophosphorylase (carboxylating): nadC (XH91_26300).
Step 4: Nicotinate D-ribonucleotide => Deamino-NAD+. ATP + Nicotinate D-ribonucleotide <=> Diphosphate + Deamino-NAD+ (R03005, EC 2.7.7.18). Catalysed by nicotinate-nucleotide adenylyltransferase: XH91_02445.
Step 5: Deamino-NAD+ => NAD+. ATP + Deamino-NAD+ + Ammonia <=> AMP + Diphosphate + NAD+ (R00189, EC 6.3.1.5). Catalysed by NAD+ synthase: XH91_21585. Alternatively: ATP + Deamino-NAD+ + L-Glutamine + H2O <=> AMP + Diphosphate + NAD+ + L-Glutamate (R00257, EC 6.3.5.1). Catalysed by NAD+ synthase (glutamine-hydrolysing): XH91_17865.

[Reaction sequence 4 (genes listed for only part of it)]
Step 1: GTP => Formamidopyrimidine nucleoside triphosphate. GTP + H2O <=> Formamidopyrimidine nucleoside triphosphate (R00428, EC 3.5.4.16). Catalysed by GTP cyclohydrolase IA: folE (XH91_02925), folE (XH91_13800).
Step 2: Formamidopyrimidine nucleoside triphosphate => 2,5-Diaminopyrimidine nucleoside triphosphate. Formamidopyrimidine nucleoside triphosphate + H2O <=> 2,5-Diaminopyrimidine nucleoside triphosphate + Formate (R05046, EC 3.5.4.16). Catalysed by GTP cyclohydrolase IA: folE.
Step 3: 2,5-Diaminopyrimidine nucleoside triphosphate <=> 2,5-Diamino-6-(5'-triphosphoryl-3',4'-trihydroxy-2'-oxopentyl)-amino-4-oxopyrimidine (R05048, EC 3.5.4.16). Catalysed by GTP cyclohydrolase IA: folE.
Step 4: 2,5-Diamino-6-(5'-triphosphoryl-3',4'-trihydroxy-2'-oxopentyl)-amino-4-oxopyrimidine => 7,8-Dihydroneopterin 3'-triphosphate. 7,8-Dihydroneopterin 3'-triphosphate + H2O <=> 2,5-Diamino-6-(5'-triphosphoryl-3',4'-trihydroxy-2'-oxopentyl)-amino-4-oxopyrimidine (R04639, EC 3.5.4.16). Catalysed by GTP cyclohydrolase IA: folE.
Step 5: 7,8-Dihydroneopterin 3'-triphosphate => Dihydroneopterin phosphate. Reaction R04638.
Step 6: Dihydroneopterin phosphate => 7,8-Dihydroneopterin. Reaction R04621.
- Alternative to steps 5-6: 7,8-Dihydroneopterin 3'-triphosphate => 7,8-Dihydroneopterin. 7,8-Dihydroneopterin 3'-triphosphate + 3 H2O <=> 7,8-Dihydroneopterin + 3 Orthophosphate (R04620, EC 3.1.3.1). Catalysed by alkaline phosphatase D: XH91_01895, XH91_25885.
Step 7: 7,8-Dihydroneopterin => 6-(Hydroxymethyl)-7,8-dihydropterin. 7,8-Dihydroneopterin <=> Glycolaldehyde + 6-(Hydroxymethyl)-7,8-dihydropterin (R03504, EC 4.1.2.25). Catalysed by 7,8-dihydroneopterin aldolase/epimerase/oxygenase: folB (XH91_23880).
Step 8: 6-(Hydroxymethyl)-7,8-dihydropterin => 6-Hydroxymethyl-7,8-dihydropterin diphosphate. ATP + 6-(Hydroxymethyl)-7,8-dihydropterin <=> AMP + 6-Hydroxymethyl-7,8-dihydropterin diphosphate (R03503, EC 2.7.6.3). Catalysed by 2-amino-4-hydroxy-6-hydroxymethyldihydropteridine diphosphokinase: folK (XH91_23885).
Step 9: From the product of step 7: 6-(Hydroxymethyl)-7,8-dihydropterin => Dihydropteroate. 6-(Hydroxymethyl)-7,8-dihydropterin + 4-Aminobenzoate <=> Dihydropteroate + H2O (R03066, EC 2.5.1.15). Catalysed by dihydropteroate synthase: folP (XH91_23875).
Step 10: From the product of step 8: 6-Hydroxymethyl-7,8-dihydropterin diphosphate => Dihydropteroate. 6-Hydroxymethyl-7,8-dihydropterin diphosphate + 4-Aminobenzoate <=> Diphosphate + Dihydropteroate (R03067, EC 2.5.1.15). Catalysed by dihydropteroate synthase: folP.
Step 11: Dihydropteroate => Dihydrofolate. ATP + Dihydropteroate + L-Glutamate <=> ADP + Orthophosphate + Dihydrofolate (R02237, EC 6.3.2.12, 6.3.2.17). Catalysed by dihydrofolate synthase / folylpolyglutamate synthase: XH91_00445.
Step 12: Dihydrofolate <=> Tetrahydrofolate. Tetrahydrofolate + NAD+ <=> Dihydrofolate + NADH + H+ (R00936, EC 1.5.1.3). Catalysed by dihydrofolate reductase: XH91_09570. Alternatively: Tetrahydrofolate + NADP+ <=> Dihydrofolate + NADPH + H+ (R00939, EC 1.5.1.3). Catalysed by dihydrofolate reductase: XH91_09570.

[Reaction sequence 5]
Step 1: UMP <=> UDP. ATP + UMP <=> ADP + UDP (R00158, EC 2.7.4.22). Catalysed by uridylate kinase: XH91_16645.
Step 2: UDP <=> UTP. ATP + UDP <=> ADP + UTP (R00156, EC 2.7.4.6). Catalysed by nucleoside-diphosphate kinase: XH91_20225.
Step 3: UTP => CTP. ATP + UTP + Ammonia <=> ADP + Orthophosphate + CTP (R00571, EC 6.3.4.2). Catalysed by CTP synthase: XH91_16845. Alternatively: ATP + UTP + L-Glutamine + H2O <=> ADP + Orthophosphate + CTP + L-Glutamate (R00573, EC 6.3.4.2). Catalysed by CTP synthase: XH91_16845.
Step 4: CTP <=> CDP. ATP + CDP <=> ADP + CTP (R00570, EC 2.7.4.6). Catalysed by nucleoside-diphosphate kinase: XH91_20225.

[Reaction sequence 6]
Step 1: Pantothenate => D-4'-Phosphopantothenate. ATP + Pantothenate <=> ADP + D-4'-Phosphopantothenate (R03018, EC 2.7.1.33). Catalysed by type I pantothenate kinase: XH91_01170.
Step 2: D-4'-Phosphopantothenate => (R)-4'-Phosphopantothenoyl-L-cysteine. CTP + D-4'-Phosphopantothenate + L-Cysteine <=> CMP + Diphosphate + (R)-4'-Phosphopantothenoyl-L-cysteine (R04231, EC 6.3.2.5). Catalysed by phosphopantothenoylcysteine decarboxylase / phosphopantothenate---cysteine ligase: coaBC (XH91_00375).
Step 3: (R)-4'-Phosphopantothenoyl-L-cysteine => Pantetheine 4'-phosphate. (R)-4'-Phosphopantothenoyl-L-cysteine <=> Pantetheine 4'-phosphate + CO2 (R03269, EC 4.1.1.36). Catalysed by phosphopantothenoylcysteine decarboxylase / phosphopantothenate---cysteine ligase: coaBC.
Step 4: Pantetheine 4'-phosphate => Dephospho-CoA. ATP + Pantetheine 4'-phosphate <=> Diphosphate + Dephospho-CoA (R03035, EC 2.7.7.3). Catalysed by pantetheine-phosphate adenylyltransferase: XH91_17345.
Step 5: Dephospho-CoA => CoA. ATP + Dephospho-CoA <=> ADP + CoA (R00130, EC 2.7.1.24). Catalysed by dephospho-CoA kinase: XH91_01250.

[Reaction sequence 7]
Step 1: GTP => (8S)-3',8-Cyclo-7,8-dihydroguanosine 5'-triphosphate. GTP + S-Adenosyl-L-methionine + Reduced acceptor <=> (8S)-3',8-Cyclo-7,8-dihydroguanosine 5'-triphosphate + 5'-Deoxyadenosine + L-Methionine + Acceptor (R09394, EC 4.1.99.22). Catalysed by GTP 3',8-cyclase: XH91_21770.
Step 2: (8S)-3',8-Cyclo-7,8-dihydroguanosine 5'-triphosphate => Precursor Z. (8S)-3',8-Cyclo-7,8-dihydroguanosine 5'-triphosphate + H2O <=> Precursor Z + Diphosphate (R11372, EC 4.6.1.17). Catalysed by cyclic pyranopterin monophosphate synthase: moaC (XH91_16815).
Step 3: Precursor Z => Molybdopterin. Precursor Z + 2 Thiocarboxy-[sulfur-carrier protein] <=> Molybdopterin + 2 Sulfur-carrier protein (R09395, EC 2.8.1.12). Catalysed by molybdopterin synthase catalytic subunit: XH91_30080.
Step 4: Molybdopterin => Adenylated molybdopterin. ATP + Molybdopterin <=> Diphosphate + Adenylated molybdopterin (R09726, EC 2.7.7.75). Catalysed by molybdopterin adenylyltransferase: moaB (XH91_26455).
Step 5: Adenylated molybdopterin => Molybdoenzyme molybdenum cofactor. Adenylated molybdopterin + Molybdate <=> Molybdoenzyme molybdenum cofactor + AMP + H2O (R09735, EC 2.10.1.1). Catalysed by molybdopterin molybdotransferase: XH91_16780, XH91_27990, XH91_28020, XH91_28025.

[Reaction sequence 8]
Step 1: IMP => N6-(1,2-Dicarboxyethyl)-AMP. GTP + IMP + L-Aspartate <=> GDP + Orthophosphate + N6-(1,2-Dicarboxyethyl)-AMP (R01135, EC 6.3.4.4). Catalysed by adenylosuccinate synthase: XH91_07235.
Step 2: N6-(1,2-Dicarboxyethyl)-AMP => AMP. N6-(1,2-Dicarboxyethyl)-AMP <=> Fumarate + AMP (R01083, EC 4.3.2.2). Catalysed by adenylosuccinate lyase: XH91_12770.
Step 3: AMP => ADP. ATP + AMP <=> 2 ADP (R00127, EC 2.7.4.3). Catalysed by adenylate kinase: XH91_14645.
Step 4: ADP => ATP. ATP + NDP <=> ADP + Nucleoside triphosphate (R00331, EC 2.7.4.6). Catalysed by nucleoside-diphosphate kinase: XH91_20225.

[Reaction sequence 9]
Step 1: Octanoyl-[acp] => [Lipoyl-carrier protein E2]-N6-octanoyl-L-lysine. Octanoyl-[acp] + Lipoyl-carrier protein E2 <=> [Lipoyl-carrier protein E2]-N6-octanoyl-L-lysine + Acyl-carrier protein (R12427, EC 2.3.1.181). Catalysed by lipoyl(octanoyl) transferase: XH91_15220.
Step 2: [Lipoyl-carrier protein E2]-N6-octanoyl-L-lysine => Enzyme N6-(dihydrolipoyl)lysine. [Lipoyl-carrier protein E2]-N6-octanoyl-L-lysine + [Fe-S] cluster scaffold protein carrying a [4Fe-4S]2+ cluster + 2 S-Adenosyl-L-methionine + 2 Reduced [2Fe-2S] ferredoxin + 8 H+ <=> Enzyme N6-(dihydrolipoyl)lysine + [Fe-S] cluster scaffold protein + 2 Hydrogen sulfide + 4 Fe2+ + 2 L-Methionine + 2 5'-Deoxyadenosine + 2 Oxidized [2Fe-2S] ferredoxin (R12423, EC 2.8.1.8). Catalysed by lipoyl synthase: lipA (XH91_18495).
Step 3: From the substrate of step 1: Octanoyl-[acp] => [Glycine cleavage system H]-N6-octanoyl-L-lysine. Octanoyl-[acp] + Glycine cleavage system H <=> [Glycine cleavage system H]-N6-octanoyl-L-lysine + Acyl-carrier protein (R12428, EC 2.3.1.181). Catalysed by lipoyl(octanoyl) transferase: XH91_15220.
Step 4: [Glycine cleavage system H]-N6-octanoyl-L-lysine => Dihydrolipoylprotein. [Glycine cleavage system H]-N6-octanoyl-L-lysine + [Fe-S] cluster scaffold protein carrying a [4Fe-4S]2+ cluster + 2 S-Adenosyl-L-methionine + 2 Reduced [2Fe-2S] ferredoxin + 8 H+ <=> Dihydrolipoylprotein + [Fe-S] cluster scaffold protein + 2 Hydrogen sulfide + 4 Fe2+ + 2 L-Methionine + 2 5'-Deoxyadenosine + 2 Oxidized [2Fe-2S] ferredoxin (R12424, EC 2.8.1.8). Catalysed by lipoyl synthase: lipA.

[Reaction sequence 10]
Step 1: L-Glutamate => gamma-L-Glutamyl-L-cysteine. ATP + L-Glutamate + L-Cysteine <=> ADP + Orthophosphate + gamma-L-Glutamyl-L-cysteine (R00894, EC 6.3.2.2). Catalysed by glutamate---cysteine ligase: XH91_32485.
Step 2: gamma-L-Glutamyl-L-cysteine => Glutathione. ATP + gamma-L-Glutamyl-L-cysteine + Glycine <=> ADP + Orthophosphate + Glutathione (R00497, EC 6.3.2.3). Catalysed by glutathione synthase: XH91_00935.

[Reaction sequence 11 (genes listed for only part of it)]
Step 1: Uroporphyrinogen III => Precorrin 2. Reaction R03194 (cobA), as in step 1 of reaction sequence 1.
Step 2: Precorrin 2 => Sirohydrochlorin. Precorrin 2 + NAD+ <=> Sirohydrochlorin + NADH + H+ (R03947, EC 1.3.1.76). Catalysed by uroporphyrin-III C-methyltransferase / precorrin-2 dehydrogenase / sirohydrochlorin ferrochelatase: cobA.
Step 3: Sirohydrochlorin => Cobalt-sirohydrochlorin. Reaction R05807.
Step 4: Cobalt-sirohydrochlorin => Cobalt-factor III. Cobalt-sirohydrochlorin + S-Adenosyl-L-methionine <=> Cobalt-factor III + S-Adenosyl-L-homocysteine (R05808, EC 2.1.1.151). Catalysed by precorrin-2/cobalt-factor-2 C20-methyltransferase: XH91_22830.
Step 5: Cobalt-factor III => Cobalt-precorrin 4. S-Adenosyl-L-methionine + Cobalt-factor III + Reduced acceptor <=> S-Adenosyl-L-homocysteine + Cobalt-precorrin 4 + Acceptor (R11580, EC 2.1.1.272). Catalysed by precorrin-3B C17-methyltransferase / cobalt-factor III methyltransferase: cobJ.
Step 6: Cobalt-precorrin 4 => Cobalt-precorrin 5A. Cobalt-precorrin 4 + S-Adenosyl-L-methionine <=> Cobalt-precorrin 5A + S-Adenosyl-L-homocysteine (R05810, EC 2.1.1.271). Catalysed by precorrin-4/cobalt-precorrin-4 C11-methyltransferase: cobM.
Step 7: Cobalt-precorrin 5A => Cobalt-precorrin 5B. Cobalt-precorrin 5A + H2O <=> Cobalt-precorrin 5B + Acetaldehyde (R07772, EC 3.7.1.12). Catalysed by cobalt-precorrin 5A hydrolase: XH91_22810.
Step 8: Cobalt-precorrin 5B => Cobalt-precorrin 6. Reaction R07773.
Step 9: Cobalt-precorrin 6 => Cobalt-dihydro-precorrin 6. Cobalt-precorrin 6 + NADH + H+ <=> Cobalt-dihydro-precorrin 6 + NAD+ (R05812, EC 1.3.1.106). Catalysed by precorrin-6A/cobalt-precorrin-6A reductase: XH91_22820.
Step 10: Cobalt-dihydro-precorrin 6 => Cobalt-precorrin 7. Cobalt-dihydro-precorrin 6 + S-Adenosyl-L-methionine <=> Cobalt-precorrin 7 + S-Adenosyl-L-homocysteine + CO2 (R07774, EC 2.1.1.196). Catalysed by precorrin-6B C5,15-methyltransferase / cobalt-precorrin-6B C5,C15-methyltransferase: XH91_22815.
Step 11: Cobalt-precorrin 7 => Cobalt-precorrin 8. Cobalt-precorrin 7 + S-Adenosyl-L-methionine <=> Cobalt-precorrin 8 + S-Adenosyl-L-homocysteine (R07775, EC 2.1.1.289). Catalysed by precorrin-6B C5,15-methyltransferase / cobalt-precorrin-6B C5,C15-methyltransferase: XH91_22815.
Step 12: Cobalt-precorrin 8 <=> Cobyrinate (R05814, EC 5.4.99.60). Catalysed by precorrin-8X/cobalt-precorrin-8 methylmutase: XH91_22835.
Step 13: Cobyrinate => Cob(II)yrinate a,c diamide. Cobyrinate + 2 L-Glutamine + 2 ATP + 2 H2O <=> Cob(II)yrinate a,c diamide + 2 L-Glutamate + 2 ADP + 2 Orthophosphate (R05815, EC 6.3.5.11). Catalysed by cobyrinic acid a,c-diamide synthase: XH91_22800.

[Reaction sequence 12 (genes listed for only part of it)]
Step 1: L-Glutamate => L-Glutamyl-tRNA(Glu). tRNA(Glu) + L-Glutamate + ATP <=> L-Glutamyl-tRNA(Glu) + Diphosphate + AMP (R05578, EC 6.1.1.17). Catalysed by glutamyl-tRNA synthetase: XH91_16740.
Step 2: L-Glutamyl-tRNA(Glu) => (S)-4-Amino-5-oxopentanoate. Reaction R04109.
Step 3: (S)-4-Amino-5-oxopentanoate => 5-Aminolevulinate. 5-Aminolevulinate <=> (S)-4-Amino-5-oxopentanoate (R02272, EC 5.4.3.8). Catalysed by glutamate-1-semialdehyde 2,1-aminomutase: XH91_08965.
Step 4: 5-Aminolevulinate => Porphobilinogen. 2 5-Aminolevulinate <=> Porphobilinogen + 2 H2O (R00036, EC 4.2.1.24). Catalysed by porphobilinogen synthase: XH91_15840.
Step 5: Porphobilinogen => Hydroxymethylbilane. 4 Porphobilinogen + H2O <=> Hydroxymethylbilane + 4 Ammonia (R00084, EC 2.5.1.61). Catalysed by hydroxymethylbilane synthase: XH91_27140.
Step 6: Hydroxymethylbilane => Uroporphyrinogen III. Hydroxymethylbilane <=> Uroporphyrinogen III + H2O (R03165, EC 4.2.1.75). Catalysed by uroporphyrinogen-III synthase: XH91_01615, XH91_11715.
Step 7: Uroporphyrinogen III => Coproporphyrinogen III. Uroporphyrinogen III <=> Coproporphyrinogen III + 4 CO2 (R03197, EC 4.1.1.37). Catalysed by uroporphyrinogen decarboxylase: XH91_27090.
Step 8: Coproporphyrinogen III => Protoporphyrinogen IX. Coproporphyrinogen III + Oxygen <=> Protoporphyrinogen IX + 2 CO2 + 2 H2O (R03220, EC 1.3.3.3). Catalysed by coproporphyrinogen III oxidase: XH91_02805, XH91_26635. Alternatively: Coproporphyrinogen III + 2 S-Adenosyl-L-methionine <=> Protoporphyrinogen IX + 2 CO2 + 2 L-Methionine + 2 5'-Deoxyadenosine (R06895, EC 1.3.98.3). Catalysed by oxygen-independent coproporphyrinogen III oxidase: hemN (XH91_07135).
Step 9: Protoporphyrinogen IX => Protoporphyrin. Reaction R03222 or R09489 or R12605.
Step 10: Protoporphyrin => Heme. Protoporphyrin + Fe2+ <=> Heme + 2 H+ (R00310, EC 4.98.1.1). Catalysed by protoporphyrin/coproporphyrin ferrochelatase: XH91_30985.

[Reaction sequence 13 (genes listed for only part of it)]
Step 1: GTP => 2,5-Diamino-6-(5-phospho-D-ribosylamino)pyrimidin-4(3H)-one. GTP + 4 H2O <=> Formate + 2,5-Diamino-6-(5-phospho-D-ribosylamino)pyrimidin-4(3H)-one + 2 Orthophosphate (R00425, EC 3.5.4.25). Catalysed by 3,4-dihydroxy 2-butanone 4-phosphate synthase / GTP cyclohydrolase II: ribB (XH91_25820).
Step 2: 2,5-Diamino-6-(5-phospho-D-ribosylamino)pyrimidin-4(3H)-one => 5-Amino-6-(5'-phosphoribosylamino)uracil. 2,5-Diamino-6-(5-phospho-D-ribosylamino)pyrimidin-4(3H)-one + H2O <=> 5-Amino-6-(5'-phosphoribosylamino)uracil + Ammonia (R03459, EC 3.5.4.26). Catalysed by diaminohydroxyphosphoribosylaminopyrimidine deaminase / 5-amino-6-(5-phosphoribosylamino)uracil reductase: ribD (XH91_15875).
Step 3: 5-Amino-6-(5'-phosphoribosylamino)uracil => 5-Amino-6-(5'-phospho-D-ribitylamino)uracil. 5-Amino-6-(5'-phospho-D-ribitylamino)uracil + NADP+ <=> 5-Amino-6-(5'-phosphoribosylamino)uracil + NADPH + H+ (R03458, EC 1.1.1.193). Catalysed by diaminohydroxyphosphoribosylaminopyrimidine deaminase / 5-amino-6-(5-phosphoribosylamino)uracil reductase: ribD.
Step 4: 5-Amino-6-(5'-phospho-D-ribitylamino)uracil => 5-Amino-6-(1-D-ribitylamino)uracil. Reaction R07280.
Step 5: New starting compound: D-Ribulose 5-phosphate => L-3,4-Dihydroxybutan-2-one 4-phosphate. D-Ribulose 5-phosphate <=> L-3,4-Dihydroxybutan-2-one 4-phosphate + Formate (R07281, EC 4.1.99.12). Catalysed by 3,4-dihydroxy 2-butanone 4-phosphate synthase / GTP cyclohydrolase II: ribB.

The pathway described above: Biosynthesis of cofactors - Bradyrhizobium guangzhouense
KEGG pathway bgz01240
Class: Pathway map
